One subsystem of Generated by homology with MetaCyc database (JunGeng/Microbiota-D3), a genome-scale metabolic model of an organism or community that the file does not name: 4 reactions and 4 genes.

1. glycerate 2-kinase, EC 2.7.1.165
   ATP + (R)-glycerate => 2-phospho-D-glycerate + ADP + H+  (system)
   Genes: WP_012741430.1

2. enolase;phosphoglycerate enolase;phosphopyruvate hydratase, EC 4.2.1.11
   2-phospho-D-glycerate <=> phosphoenolpyruvate + H2O  (system)
   Genes: WP_015568345.1

3. pyruvate kinase, EC 2.7.1.40
   ADP + phosphoenolpyruvate + H+ => ATP + pyruvate  (system)
   Genes: WP_012743930.1

4. pyruvate synthase;pyruvate:ferredoxin oxidoreductase;pyruvate ferredoxin oxidoreductase;pyruvate-ferredoxin oxidoreductase, EC 1.2.7.1
   CoA + 2 Oxidized-ferredoxins + pyruvate <=> acetyl-CoA + CO2 + H+ + 2 Reduced-ferredoxins  (system)
   Genes: WP_012742325.1

Subsystem: Entner-Doudoroff pathway II (non-phosphorylative)